Path2Models BMID000000140352: Reactions with no subsystem (part 1 of 3)
Organism: Dictyoglomus turgidum (strain Z-1310 / DSM 6724)
463 reactions and 278 genes.

reaction | equation | compartment | EC | gene rule | PMID
R07462 | C15814 <-> C15815 | intracellular | 2.7.7.73 | Dtur_1659 | -
R07465 | 2-iminoacetate + C15815 + L-tyrosine zwitterion <-> 4-methyl-5-(2-phosphonatooxyethyl)thiazole(2-) | intracellular | - | Dtur_1657 | -
R07464 | 4-methyl-5-(2-phosphonatooxyethyl)thiazole(2-) <-> C15815 + 1-deoxy-D-xylulose 5-phosphate(2-) + L-tyrosine zwitterion | intracellular | - | Dtur_1657 or Dtur_1658 | -
RXN-14007 | 1-methylthio-xylulose 5-phosphate: C6H11O7PS + 2 H(+) <-> 1-deoxy-D-xylulose 5-phosphate(2-) + methanethiol | intracellular | - | - | -
O-acetyl-L-homoserine:methanethiol 3-amino-3-carboxypropyltransferase | H(+) + acetate + L-methionine zwitterion <-> methanethiol + O-acetyl-L-homoserine zwitterion | intracellular | 2.5.1.49, 4.2.99.10 | MetaCyc_GH4F_1809_MONOMER | -
MNXR24802_i | 2-iminoacetate + 1-deoxy-D-xylulose 5-phosphate(2-) + a thiocarboxy-adenylated-[ThiS-Protein] <-> a ThiS sulfur-carrier protein + 2 H2O + (R,Z)- 2-(2-carboxy-4-methylthiazol-5(2H)-ylidene)ethyl phosphate | intracellular | 2.8.1.10 | MetaCyc_GH4F_1708_MONOMER | -
MNXR24017_i | diphosphate(3-) + a carboxy-adenylated-[ThiS sulfur-carrier protein] <-> a ThiS sulfur-carrier protein + ATP | intracellular | 2.7.7.73 | - | -
MNXR62641_i | 2 H(+) + 2-Methyl-4-amino-5-hydroxymethylpyrimidine diphosphate + (R,Z)- 2-(2-carboxy-4-methylthiazol-5(2H)-ylidene)ethyl phosphate <-> diphosphate(3-) + CO(2) + thiamine(1+) monophosphate(2-) | intracellular | 2.5.1.3 | MetaCyc_GH4F_1711_MONOMER | -
3-methyl-2-oxobutanoate:[dihydrolipoyllysine-residue (2-methylpropanoyl)transferase] lipoyllysine 2-oxidoreductase (decarboxylating, acceptor-2-methylpropanoylating) | H(+) + 3-methyl-2-oxobutanoate + Enzyme N6-(lipoyl)lysine <-> CO(2) + [Dihydrolipoyllysine-residue (2-methylpropanoyl)transferase] S-(2-methylpropanoyl)dihydrolipoyllysine | intracellular | 1.2.4.4 | Dtur_0419 | -
(S)-3-Methyl-2-oxopentanoate:[dihydrolipoyllysine-residue (2-methylpropanoyl)transferase] lipoyllysine 2-oxidoreductase (decarboxylating, acceptor-2-methylpropanoylating) | H(+) + (S)-3-methyl-2-oxovalerate + Enzyme N6-(lipoyl)lysine <-> CO(2) + [Dihydrolipoyllysine-residue (2-methylpropanoyl)transferase] S-(2-methylbutanoyl)dihydrolipoyllysine | intracellular | 1.2.4.4 | Dtur_0419 | -
4-methyl-2-oxopentanoate:[dihydrolipoyllysine-residue (2-methylpropanoyl)transferase] lipoyllysine 2-oxidoreductase (decarboxylating, acceptor-2-methylpropanoylating) | H(+) + 4-methyl-2-oxopentanoate + Enzyme N6-(lipoyl)lysine <-> CO(2) + [Dihydrolipoyllysine-residue (2-methylpropanoyl)transferase] S-(3-methylbutanoyl)dihydrolipoyllysine | intracellular | 1.2.4.4 | Dtur_0419 | -
pyruvate:NAD+ 2-oxidoreductase (CoA-acetylating) | CoA + pyruvate + NAD(+) <-> NADH(2-) + CO(2) + acetyl-CoA(4-) | intracellular | 1.2.1.-, 1.2.1.51, 1.2.4.1, 1.8.1.4, 2.3.1.12 | Dtur_0260 or Dtur_0261 or Dtur_0262 or Dtur_0263 or Dtur_0515 or MetaCyc_GH4F_516_MONOMER | -
Acetyl-CoA:carbon-dioxide ligase (ADP-forming) | acetyl-CoA(4-) + Carboxybiotin-carboxyl-carrier protein <-> malonyl-CoA(5-) + Holo-[carboxylase] | intracellular | 6.4.1.2 | Dtur_1038 or Dtur_1039 or Dtur_1389 or Dtur_1390 | -
biotin-carboxyl-carrier-protein:carbon-dioxide ligase (ADP-forming) | ATP + bicarbonate + Holo-[carboxylase] <-> Carboxybiotin-carboxyl-carrier protein + ADP + phosphate | intracellular | 6.3.4.14 | Dtur_1039 or Dtur_1038 or Dtur_1389 or Dtur_1390 | -
MNXR61851_i | CoA + acetoacetyl-CoA <-> 2 acetyl-CoA(4-) | intracellular | 2.3.1.9 | - | -
MNXR24111_i | CoA + a [pyruvate dehydrogenase E2 protein] N6-S-acetyldihydrolipoyl-L-lysine <-> a [pyruvate dehydrogenase E2 protein] N6-dihydrolipoyl-L-lysine + acetyl-CoA(4-) | intracellular | 2.3.1.12 | - | -
MNXR24110_i | H(+) + NADH(2-) + a [pyruvate dehydrogenase E2 protein] N6-lipoyl-L-lysine <-> a [pyruvate dehydrogenase E2 protein] N6-dihydrolipoyl-L-lysine + NAD(+) | intracellular | 1.8.1.4 | MetaCyc_GH4F_516_MONOMER | -
2-Oxoglutarate dehydrogenase complex | CoA + 2-oxoglutarate + NAD(+) <-> NADH(2-) + CO(2) + succinyl-CoA(5-) | intracellular | 1.2.1.52, 1.2.4.2, 1.8.1.4, 2.3.1.61 | Dtur_0515 or Dtur_1678 or Dtur_1679 | -
2-oxoglutarate:[dihydrolipoyllysine-residue succinyltransferase]-lipoyllysine 2-oxidoreductase (decarboxylating, acceptor-succinylating) | 2 H(+) + 2-oxoglutarate + Enzyme N6-(lipoyl)lysine <-> CO(2) + [Dihydrolipoyllysine-residue succinyltransferase] S-succinyldihydrolipoyllysine | intracellular | 1.2.4.2 | Dtur_0515 or Dtur_1678 or Dtur_1679 | -
R09094 | H(+) + formate <-> CO(2) + H2 | intracellular | - | Dtur_0076 | -
RXN-13158.c | NAD(+) + (2R,3S)-3-isopropylmalate(2-) <-> NADH(2-) + CO(2) + 4-methyl-2-oxopentanoate | intracellular | 1.1.1.85 | Dtur_1193 or MetaCyc_GH4F_1220_MONOMER | -
MNXR36778_i | a 3-oxo-cis-vaccenoyl-[acp] + CO(2) + holo-[acyl-carrier protein] <-> a palmitoleoyl-[acp] + a malonyl-[acp] | intracellular | 2.3.1.179 | - | -
MNXR37888_i | H2O + a palmitoleoyl-[acp] <-> H(+) + holo-[acyl-carrier protein] + palmitoleate | intracellular | 3.1.2.14 | - | -
MNXR63775_i | H2O + a stearoyl-[acp] <-> H(+) + stearate + holo-[acyl-carrier protein] | intracellular | 3.1.2.14 | - | -
MNXR62017_i | H(+) + holo-[acyl-carrier protein] + malonyl-CoA <-> CoA + a malonyl-[acp] | intracellular | 2.3.1.39 | MetaCyc_GH4F_953_MONOMER | -
MNXR37931_i | a cis-Δ3-decenoyl-[acp] + a malonyl-[acp] <-> a 3-oxo-cis-Δ5-dodecenoyl-[acp] + CO(2) + holo-[acyl-carrier protein] | intracellular | - | MetaCyc_GH4F_956_MONOMER | -
MNXR24130_i | H(+) + a 3-oxo-cis-Δ5-dodecenoyl-[acp] + NADPH <-> a 3R-hydroxy cis Δ5-dodecenoyl-[acp] + NADP(+) | intracellular | 1.1.1.100 | MetaCyc_GH4F_954_MONOMER | -
MNXR24131_i | a trans-Δ3-cis-Δ5-dodecenoyl-[acp] + H2O <-> a 3R-hydroxy cis Δ5-dodecenoyl-[acp] | intracellular | 4.2.1.59 | MetaCyc_GH4F_826_MONOMER | -
MNXR62989_i | H(+) + NADPH + 3-oxo-docosapentaenoyl-CoA <-> NADP(+) + 3-hydroxy-docosapentaenoyl-CoA | intracellular | 1.1.1.100 | MetaCyc_GH4F_954_MONOMER | -
MNXR23894_i | H(+) + a cis-vaccen-2-enoyl-[acp] + NADPH <-> a cis-vaccenoyl-[acp] + NADP(+) | intracellular | - | - | -
MNXR37890_i | H(+) + cis-vaccenate + holo-[acyl-carrier protein] <-> a cis-vaccenoyl-[acp] + H2O | intracellular | 3.1.2.14 | - | -
hydrogen:NADP+ oxidoreductase | H(+) + NADPH <-> NADP(+) + H2 | intracellular | 1.12.1.2, 1.12.1.3 | MetaCyc_GH4F_929_MONOMER | -
MNXR63898_i | 2 H(+) + H2 + a menaquinone <-> 2 H(+) + a menaquinol | intracellular | 1.12.99.6 | MetaCyc_GH4F_78_MONOMER | -
MNXR63934_i | protoporphyrinogen(2-) + 3 a menaquinone <-> 3 a menaquinol + Protoporphyrin | intracellular | 1.3.5.3 | - | -
MNXR52112_i | succinate(2-) + a menaquinone <-> a menaquinol + fumarate(2-) | intracellular | 1.3.5.4 | MetaCyc_GH4F_445_MONOMER | -
succinate:acceptor oxidoreductase | AH2 + fumarate(2-) <-> succinate(2-) + an oxidized electron acceptor | intracellular | 1.3.99.1 | Dtur_0445 or MetaCyc_GH4F_445_MONOMER | -
MNXR62000_i | pyruvate + AH2 <-> (S)-lactate + an oxidized electron acceptor | intracellular | - | MetaCyc_GH4F_701_MONOMER | -
MNXR57578_i | 2 H(+) + 2-iminoacetate + 5'-deoxyadenosine + L-methionine zwitterion + 4-methylphenol + an oxidized electron acceptor <-> S-adenosyl-L-methionine + AH2 + L-tyrosine zwitterion | intracellular | 4.1.99.19 | MetaCyc_GH4F_1709_MONOMER | -
MNXR63289_i | H(+) + 2-acetyllactate + an oxidized electron acceptor <-> CO(2) + butane-2,3-dione + AH2 | intracellular | - | - | -
(R)-2-hydroxy-acid:acceptor 2-oxidoreductase | pyruvate + AH2 <-> (R)-lactate + an oxidized electron acceptor | intracellular | 1.1.99.6 | MetaCyc_GH4F_195_MONOMER or MetaCyc_GH4F_1743_MONOMER or MetaCyc_GH4F_1827_MONOMER | -
NADH:acceptor oxidoreductase | H(+) + NADH(2-) + an oxidized electron acceptor <-> AH2 + NAD(+) | intracellular | 1.6.99.3, 1.6.99.5 | MetaCyc_GH4F_1738_MONOMER or MetaCyc_GH4F_560_MONOMER or MetaCyc_GH4F_930_MONOMER or MetaCyc_GH4F_1737_MONOMER | -
L-Histidinol:NAD+ oxidoreductase | 3 H(+) + 2 NADH(2-) + L-histidine zwitterion <-> L-histidinol(1+) + H2O + 2 NAD(+) | intracellular | 1.1.1.23 | Dtur_1121 or MetaCyc_GH4F_1147_MONOMER | -
MNXR23934_i | H(+) + NADH(2-) + a trans-octadec-2-enoyl-[acp] <-> a stearoyl-[acp] + NAD(+) | intracellular | 1.3.1.9 | - | -
MNXR22552_i | NADH(2-) + CO(2) + D-ribulose 5-phosphate(2-) <-> 6-phosphonatooxy-D-gluconate + NAD(+) | intracellular | 1.1.1.- | - | -
MNXR62045_i | 5 H(+) + NADH(2-) + L-glutamine residue <-> 4 H(+) + an ubiquinol + NAD(+) | intracellular | 1.6.5.3 | MetaCyc_GH4F_77_MONOMER or MetaCyc_GH4F_559_MONOMER or MetaCyc_GH4F_927_MONOMER | -
MNXR63900_i | L-glutamine residue + sn-glycerol 3-phosphate(2-) <-> an ubiquinol + glycerone phosphate | intracellular | 1.1.5.3 | - | -
MNXR63948_i | (S)-dihydroorotate + L-glutamine residue <-> an ubiquinol + orotate | intracellular | 1.3.5.2, 1.3.99.11 | MetaCyc_GH4F_444_MONOMER or MetaCyc_GH4F_1621_MONOMER | -
MNXR26379_i | 2 H(+) + NADH(2-) + urate <-> 9H-xanthine + H2O + NAD(+) | intracellular | 1.17.1.4 | - | -
Secondary_alcohol:NAD+ oxidoreductase | H(+) + NADH(2-) + ketone <-> a secondary alcohol + NAD(+) | intracellular | 1.1.1.1, 1.1.1.- | MetaCyc_GH4F_631_MONOMER | -
MNXR62107_i | H2O + NAD(+) + a primary alcohol <-> H(+) + NADH(2-) + alkyl hydroperoxide | intracellular | 1.8.1.- | MetaCyc_GH4F_405_MONOMER or MetaCyc_GH4F_573_MONOMER | -
MNXR37188_i | H(+) + NADH(2-) + keto-D-fructuronate <-> D-mannonate + NAD(+) | intracellular | 1.1.1.57 | - | -
MNXR22917_i | H(+) + NADH(2-) + a [2-oxoglutarate dehydrogenase E2 protein] N6-lipoyl-L-lysine <-> a [2-oxoglutarate dehydrogenase E2 protein] N6-dihydrolipoyl-L-lysine + NAD(+) | intracellular | 1.8.1.4 | MetaCyc_GH4F_516_MONOMER | -
MNXR22918_i | H(+) + NADH(2-) + an [apo BCAA dehydrogenase E2 protein] N6-lipoyl-L-lysine <-> an [apo BCAA dehydrogenase E2 protein] N6-dihydrolipoyl-L-lysine + NAD(+) | intracellular | 1.8.1.4 | MetaCyc_GH4F_516_MONOMER | -
MNXR23378_i | H(+) + NADH(2-) + a [glycine-cleavage complex H protein] N6-lipoyl-L-lysine <-> a [glycine-cleavage complex H protein] N6-dihydrolipoyl-L-lysine + NAD(+) | intracellular | 1.8.1.4 | MetaCyc_GH4F_516_MONOMER | -
MNXR20390_i | a [glycine-cleavage complex H protein] N6-aminomethyldihydrolipoyl-L-lysine + (6S)-5,6,7,8-tetrahydrofolate <-> a [glycine-cleavage complex H protein] N6-dihydrolipoyl-L-lysine + NH4(+) + (6R)-5,10-methylenetetrahydrofolate | intracellular | 2.1.2.10 | MetaCyc_GH4F_1564_MONOMER | -
pyridoxal 5'-phosphate synthase (glutamine hydrolyzing) | H(+) + pyridoxal 5'-phosphate + 4 H2O + phosphate <-> NH4(+) + D-glyceraldehyde 3-phosphate + D-ribose 5-phosphate | intracellular | 4.3.3.6 | MetaCyc_GH4F_1533_MONOMER | -
pyridoxal 5'-phosphate synthase (glutamine hydrolyzing) | H(+) + pyridoxal 5'-phosphate + 3 H2O + L-glutamate + phosphate <-> L-glutamine zwitterion + D-glyceraldehyde 3-phosphate + D-ribose 5-phosphate | intracellular | 4.3.3.6 | MetaCyc_GH4F_1533_MONOMER | -
MNXR63614_i | 2 H2O + 2 ATP + 2 L-glutamine zwitterion + cobyrinate <-> 3 H(+) + 2 ADP + 2 L-glutamate + 2 phosphate + cob(II)yrinic acid a,c diamide(4-) | intracellular | 6.3.5.11 | MetaCyc_GH4F_75_MONOMER or MetaCyc_GH4F_208_MONOMER | -
MNXR37935_i | a 5,10-methylene-tetrahydrofolate + ATP + L-glutamate <-> a 5,10-methylene-tetrahydrofolate + ADP + phosphate | intracellular | 6.3.2.17 | MetaCyc_GH4F_759_MONOMER | -
MNXR37110_i | ATP + an N10-formyl-tetrahydrofolate + L-glutamate <-> ADP + an N10-formyl-tetrahydrofolate + phosphate | intracellular | 6.3.2.17 | MetaCyc_GH4F_759_MONOMER | -
MNXR22734_i | ADP + an N10-formyl-tetrahydrofolate + phosphate <-> a tetrahydrofolate-glutamate + ATP + formate | intracellular | 6.3.4.3 | MetaCyc_GH4F_1687_MONOMER | -
Formyl-L-methionyl peptide amidohydrolase | H2O + formyl-L-methionyl peptide <-> H(+) + formate + methionyl peptide | intracellular | 3.5.1.88 | MetaCyc_GH4F_1489_MONOMER | -
glycinamide ribonucleotide transformylase | H(+) + N(2)-formyl-N(1)-(5-phospho-D-ribosyl)glycinamide(2-) + ADP + phosphate <-> ATP + formate + N(1)-(5-phospho-D-ribosyl)glycinamide(1-) | intracellular | 2.1.2.- | MetaCyc_GH4F_1466_MONOMER | -
GTP 7,8-8,9-dihydrolase | H2O + GTP <-> H(+) + formate + 7,8-dihydroneopterin 3'-triphosphate(4-) | intracellular | 3.5.4.16 | MetaCyc_GH4F_616_MONOMER | -
MNXR20824_i | H2O + GTP <-> H(+) + diphosphate(3-) + 7,8-dihydro-D-neopterin 2',3'-cyclic phosphate(1-) + formate | intracellular | 3.5.4.n2 | MetaCyc_GH4F_616_MONOMER | -
MNXR57577_i | 3 H(+) + 5'-deoxyadenosine + formate + L-methionine zwitterion + 4-amino-2-methyl-5-phosphonatomethylpyrimidine(2-) + carbon monoxide <-> S-adenosyl-L-methionine + 5-amino-1-(5-phosphonato-D-ribosyl)imidazol-3-ium | intracellular | 4.1.99.17 | MetaCyc_GH4F_1712_MONOMER | -
MNXR24120_i | 2 H(+) + an epoxyqueuosine34 in tRNA + adenine + L-methionine zwitterion <-> a 7-aminomethyl-7-deazaguanosine34 in tRNA + S-adenosyl-L-methionine | intracellular | 2.4.99.17 | MetaCyc_GH4F_1657_MONOMER | -
MNXR63854_i | 7-ammoniomethyl-7-deazaguanine + a guanine34 in tRNA <-> a 7-aminomethyl-7-deazaguanosine34 in tRNA + guanine | intracellular | 2.4.2.29 | MetaCyc_GH4F_1656_MONOMER | -
MNXR62085_i | H(+) + queuine + a guanine34 in tRNA <-> guanine + queuosine at position 34 of a tRNA | intracellular | 2.4.2.29 | MetaCyc_GH4F_1656_MONOMER | -
MNXR49556_i | an epoxyqueuosine34 in tRNA <-> queuosine at position 34 of a tRNA | intracellular | - | - | -
MNXR24172_i | H2O + guanosine <-> aldehydo-D-ribose + guanine | intracellular | 3.2.2.1 | - | -
MNXR5507_i | H2O + cytidine <-> aldehydo-D-ribose + cytosine | intracellular | 3.2.2.- | - | -
MNXR6175_i | H2O + uridine <-> uracil + aldehydo-D-ribose | intracellular | 3.2.2.3 | - | -
MNXR24255_i | beta-D-ribose <-> aldehydo-D-ribose | intracellular | - | - | -
MNXR24845_i | S-adenosyl-L-homocysteine + N7-methylguanine46 in tRNA <-> guanine46 in tRNA + S-adenosyl-L-methionine | intracellular | 2.1.1.33 | MetaCyc_GH4F_1626_MONOMER | -
MNXR57541_i | H(+) + S-adenosyl-L-homocysteine + N1-methylguanine9 in tRNA <-> guanine9 in tRNA + S-adenosyl-L-methionine | intracellular | 2.1.1.221 | MetaCyc_GH4F_1583_MONOMER | -
MNXR57540_i | H(+) + S-adenosyl-L-homocysteine + N1-methylguanine37 in tRNA <-> guanine37 in tRNA + S-adenosyl-L-methionine | intracellular | 2.1.1.228 | MetaCyc_GH4F_1583_MONOMER | -
MNXR24116_i | H(+) + S-adenosyl-L-homocysteine + a [protein]-N5-methyl-L-glutamine <-> S-adenosyl-L-methionine + a [protein]-L-glutamine | intracellular | - | MetaCyc_GH4F_811_MONOMER | -
S-adenosyl-L-methionine:tRNA 5-methylaminomethyl-2-thiouridine methyltransferase | H(+) + S-adenosyl-L-homocysteine + tRNA containing 5-methylaminomethyl-2-thiouridylate <-> S-adenosyl-L-methionine + a tRNA containing 5-aminomethyl-2-thiouridine | intracellular | 2.1.1.61 | MetaCyc_GH4F_690_MONOMER | -
MNXR49698_i | S-adenosyl-L-homocysteine + a methylated methyl acceptor <-> S-adenosyl-L-methionine + a demethylated methyl acceptor | intracellular | 2.1.1.- | - | -
MNXR37816_i | H(+) + S-adenosyl-L-methionine + cobalt-precorrin-3 <-> S-adenosyl-L-homocysteine + cobalt-precorrin-4 | intracellular | 2.1.1.131 | MetaCyc_GH4F_1495_MONOMER | -
MNXR49860_i | H(+) + S-adenosyl-L-homocysteine + 5'-deoxyadenosine + L-methionine zwitterion + an unsulfurated sulfur acceptor + 2-methylthio-N-6-isopentyl adenosine-37 tRNA <-> 2 S-adenosyl-L-methionine + N-6-isopentyl adenosine-37 tRNA + S-sulfanyl-[acceptor] | intracellular | 2.8.1.- | MetaCyc_GH4F_1094_MONOMER | -
MNXR19361_i | H(+) + S-adenosyl-L-homocysteine + a protein L-β-isoaspartate α-methyl ester <-> S-adenosyl-L-methionine + a [protein]-L-β-isoaspartate | intracellular | 2.1.1.77 | MetaCyc_GH4F_1441_MONOMER | -
MNXR6043_i | S-adenosyl-L-homocysteine + precorrin-2(7-) <-> S-adenosyl-L-methionine + precorrin-1(8-) | intracellular | 2.1.1.107 | MetaCyc_GH4F_511_MONOMER | -
S-adenosyl-L-methionine:uroporphyrinogen-III C-methyltransferase | H(+) + S-adenosyl-L-homocysteine + precorrin-1(8-) <-> S-adenosyl-L-methionine + uroporphyrinogen III(8-) | intracellular | 2.1.1.107 | - | -
MNXR5286_i | H(+) + 2 S-adenosyl-L-homocysteine + precorrin-2(7-) <-> 2 S-adenosyl-L-methionine + uroporphyrinogen III(8-) | intracellular | 2.1.1.107 | MetaCyc_GH4F_511_MONOMER | -
MNXR63990_i | 2 5'-deoxyadenosine + 2 L-methionine zwitterion + a [lipoyl-carrier protein] N6-lipoyl-L-lysine <-> 2 S-adenosyl-L-methionine + a [lipoyl-carrier protein] N6-octanoyl-L-lysine + 2 hydrogen sulfide | intracellular | 2.8.1.8 | - | -
MNXR63989_i | an octanoyl-[acp] + lipoylprotein <-> a [lipoyl-carrier protein] N6-octanoyl-L-lysine + holo-[acyl-carrier protein] | intracellular | 2.3.1.181 | MetaCyc_GH4F_764_MONOMER | -
MNXR38095_i | UDP-N-acetyl-alpha-D-glucosamine(2-) + an (3R)-3-hydroxymyristoyl-[acp] <-> UDP-3-O-[(3R)-3-hydroxytetradecanoyl]-N-acetyl-alpha-D-glucosamine + holo-[acyl-carrier protein] | intracellular | 2.3.1.129 | MetaCyc_GH4F_827_MONOMER | -
MNXR38093_i | H(+) + UDP-2,3-bis(3-hydroxytetradecanoyl)-D-glucosamine(2-) + holo-[acyl-carrier protein] <-> UDP-3-O-[(3R)-3-hydroxytetradecanoyl]-D-glucosamine(1-) + an (3R)-3-hydroxymyristoyl-[acp] | intracellular | 2.3.1.191 | MetaCyc_GH4F_824_MONOMER | -
MNXR23878_i | H(+) + NADPH + a 3-oxo-myristoyl-[acp] <-> NADP(+) + an (3R)-3-hydroxymyristoyl-[acp] | intracellular | 1.1.1.100 | MetaCyc_GH4F_954_MONOMER | -
MNXR23879_i | H2O + a trans tetradec-2-enoyl-[acp] <-> an (3R)-3-hydroxymyristoyl-[acp] | intracellular | 4.2.1.59 | - | -
MNXR3146_i | H(+) + (S)-2-hydroxy-2-ethyl-3-oxobutanoate + NADPH <-> (2R,3R)-2,3-dihydroxy-3-methylpentanoate + NADP(+) | intracellular | 1.1.1.86 | MetaCyc_GH4F_1216_MONOMER | -
RXN-14014 | (S)-2,3,4,5-tetrahydrodipicolinate(2-) + NADP(+) + H2O <-> (4S)-4-hydroxy-2,3,4,5-tetrahydro-(2S)-dipicolinate + NADPH + H(+) | intracellular | - | MetaCyc_GH4F_1174_MONOMER | -
primary_alcohol:NADP+ oxidoreductase | H(+) + aldehyde + NADPH <-> NADP(+) + a primary alcohol | intracellular | 1.1.1.2, 1.1.1.71 | MetaCyc_GH4F_631_MONOMER | -
Carboxylic-ester hydrolase | H(+) + fatty acid anion + a primary alcohol <-> carboxylic ester + H2O | intracellular | 3.1.1.1 | MetaCyc_GH4F_242_MONOMER | -
Glycerophosphodiester glycerophosphohydrolase | H2O + glycerol 1-phosphodiester <-> H(+) + sn-glycerol 3-phosphate(2-) + a primary alcohol | intracellular | 3.1.4.46 | MetaCyc_GH4F_201_MONOMER | -
phosphate-monoester phosphohydrolase | a primary alcohol + phosphate <-> phosphate monoester (0) + H2O | intracellular | 3.1.3.1, 3.1.3.2 | MetaCyc_GH4F_1671_MONOMER or MetaCyc_GH4F_525_MONOMER | -
MNXR61891_i | acceptor beta-D-glucuronoside + H2O <-> a primary alcohol + D-glucuronate | intracellular | 3.2.1.31 | MetaCyc_GH4F_1588_MONOMER | -
alpha-L-fucoside fucohydrolase | H2O + alpha-L-fucoside <-> L-fucose + a primary alcohol | intracellular | 3.2.1.51 | MetaCyc_GH4F_315_MONOMER | -
MNXR61688_i | H2O + alpha-D-glucosiduronic acid <-> H(+) + a primary alcohol + D-glucuronate | intracellular | 3.2.1.139 | MetaCyc_GH4F_1766_MONOMER | -
MNXR61965_i | keto-D-fructuronate <-> D-glucuronate | intracellular | 5.3.1.12 | - | -
MNXR63856_i | sn-glycerol 1-phosphate(2-) + a diacylglycerol prolipoprotein <-> a prolipoprotein + sn-glycerol 3-phosphate(2-) | intracellular | - | MetaCyc_GH4F_962_MONOMER | -
MNXR5632_i | H(+) + oxalatosuccinate(3-) + NADPH <-> D-threo-isocitrate(3-) + NADP(+) | intracellular | 1.1.1.-, 1.1.1.42 | MetaCyc_GH4F_212_MONOMER | -
MNXR3069_i | D-threo-isocitrate(3-) + NADP(+) <-> CO(2) + 2-oxoglutarate + NADPH | intracellular | 1.1.1.42 | MetaCyc_GH4F_212_MONOMER | -
L-glutamate:ferredoxin oxidoreductase (deaminating) | 3 H(+) + NH4(+) + 2 reduced ferredoxin + 2-oxoglutarate <-> 2 oxidized ferredoxin + H2O + L-glutamate | intracellular | 1.4.7.1 | MetaCyc_GH4F_305_MONOMER or MetaCyc_GH4F_1085_MONOMER | -
hydrogen:ferredoxin oxidoreductase | 2 H(+) + reduced ferredoxin <-> oxidized ferredoxin + H2 | intracellular | 1.12.7.2, 1.12.99.- | MetaCyc_GH4F_561_MONOMER | -
MNXR37108_i | a tetrahydrofolate-glutamate + ATP + L-glutamate <-> a tetrahydrofolate-glutamate + ADP + phosphate | intracellular | 6.3.2.17 | MetaCyc_GH4F_759_MONOMER | -
MNXR63001_i | L-glutamate + N-acetylglutaminylglutamine amide <-> L-glutamine zwitterion + N-acetylglutaminylglutamine | intracellular | - | MetaCyc_GH4F_25_MONOMER | -
MNXR63000_i | H(+) + CoA + H2O + N-acetylglutaminylglutamine <-> acetyl-CoA(4-) + 2 L-glutamine zwitterion | intracellular | - | - | -
MNXR61852_i | H(+) + ADP + phosphate + malonyl-CoA <-> acetyl-CoA(4-) + ATP + bicarbonate | intracellular | 6.4.1.2 | MetaCyc_GH4F_1052_MONOMER or MetaCyc_GH4F_1053_MONOMER or MetaCyc_GH4F_1436_MONOMER | -
MNXR20175_i | H(+) + a carboxylated-biotinylated [BCCP dimer] + ADP + phosphate <-> ATP + bicarbonate + a biotinylated [BCCP dimer] | intracellular | 6.3.4.14 | MetaCyc_GH4F_1053_MONOMER | -
R07641 | 2 H(+) + carbamoyl phosphate(2-) + 2 ADP + phosphate <-> NH4(+) + 2 ATP + bicarbonate | intracellular | 6.3.4.16, 6.3.5.5 | MetaCyc_GH4F_1834_MONOMER or MetaCyc_GH4F_1835_MONOMER | -
MNXR6776_i | oxaloacetate + phosphate <-> bicarbonate + phosphoenolpyruvate | intracellular | 4.1.1.31 | - | -
Monocarboxylic acid amide amidohydrolase | H2O + monocarboxylic acid amide <-> H(+) + NH4(+) + fatty acid anion | intracellular | 3.5.1.4 | MetaCyc_GH4F_1193_MONOMER | -
Acyl phosphate phosphohydrolase | H(+) + fatty acid anion + phosphate <-> acyl monophosphate + H2O | intracellular | 3.6.1.7 | MetaCyc_GH4F_1443_MONOMER | -
MNXR61872_i | H2O + an N-acylated aliphatic-L-amino acid <-> fatty acid anion + an aliphatic L-amino acid | intracellular | 3.5.1.14 | MetaCyc_GH4F_66_MONOMER | -
aldehyde:NADP+ oxidoreductase | H2O + aldehyde + NADP(+) <-> 2 H(+) + NADPH + fatty acid anion | intracellular | 1.2.1.4, 1.2.1.5 | MetaCyc_GH4F_485_MONOMER | -
MNXR24226_i | H(+) + NH4(+) <-> NH4(+) | intracellular | - | - | -
MNXR62931_i | H(+) + 2-iminoacetate + H2O <-> NH4(+) + glyoxylate | intracellular | 1.4.3.19 | - | -
MNXR22800_i | 2 a biotinylated [BCCP monomer] <-> a biotinylated [BCCP dimer] | intracellular | - | - | -
MNXR63875_i | a biotinylated [BCCP dimer] + malonyl-CoA <-> a carboxylated-biotinylated [BCCP dimer] + acetyl-CoA(4-) | intracellular | 6.4.1.2 | MetaCyc_GH4F_1436_MONOMER | -
MNXR36807_i | 1-ammonio-1-deoxy-scyllo-inositol + 2-oxoglutaramate <-> L-glutamine zwitterion + 2D-2,3,5/4,6-pentahydroxycyclohexanone | intracellular | 2.6.1.50 | MetaCyc_GH4F_595_MONOMER or MetaCyc_GH4F_1394_MONOMER | -
MNXR20389_i | glycine + a [glycine-cleavage complex H protein] N6-lipoyl-L-lysine <-> a [glycine-cleavage complex H protein] N6-aminomethyldihydrolipoyl-L-lysine + CO(2) | intracellular | 1.4.4.2 | MetaCyc_GH4F_1566_MONOMER or MetaCyc_GH4F_1567_MONOMER | -
MNXR24112_i | H(+) + pyruvate + a [pyruvate dehydrogenase E2 protein] N6-lipoyl-L-lysine <-> CO(2) + a [pyruvate dehydrogenase E2 protein] N6-S-acetyldihydrolipoyl-L-lysine | intracellular | 1.2.4.1 | - | -
MNXR62612_i | Thiamine diphosphate + a [pyruvate dehydrogenase E2 protein] N6-S-acetyldihydrolipoyl-L-lysine <-> a [pyruvate dehydrogenase E2 protein] N6-lipoyl-L-lysine + 2-Hydroxyethyl-ThPP | intracellular | - | - | -
2-Acetolactate pyruvate-lyase (carboxylating) | pyruvate + 2-Hydroxyethyl-ThPP <-> H(+) + 2-acetyllactate + Thiamine diphosphate | intracellular | 2.2.1.6 | Dtur_1187 or Dtur_1188 | -
MNXR57101_i | H(+) + AMP + Thiamine diphosphate <-> ATP + thiamine(1+) | intracellular | 2.7.6.2 | MetaCyc_GH4F_1298_MONOMER | -
MNXR5047_i | H2O + thiamine(1+) monophosphate(2-) <-> thiamine(1+) + phosphate | intracellular | 3.1.3.2 | MetaCyc_GH4F_1671_MONOMER | -
MNXR63219_i | H(+) + a 2(R)-hydroperoxy fatty acid <-> CO(2) + H2O + fatty aldehyde | intracellular | - | - | -
MNXR62388_i | a 3-oxo-glutaryl-[acp] methyl ester + CoA + CO(2) <-> a malonyl-[acp] + malonyl-CoA methyl ester | intracellular | 2.3.1.180 | - | -
MNXR37790_i | a 3-oxo-petroslinoyl-[acp] + CO(2) + holo-[acyl-carrier protein] <-> a Δ4-hexadecenoyl-[acp] + a malonyl-[acp] | intracellular | - | - | -
MNXR37413_i | a 3-oxo-pimelyl-[acp] methyl ester + CO(2) + holo-[acyl-carrier protein] <-> a glutaryl-[acp] methyl ester + a malonyl-[acp] | intracellular | 2.3.1.41 | MetaCyc_GH4F_952_MONOMER | -
MNXR64084_i | a cis-delta15-C34:1-[acp] + a malonyl-[acp] <-> a cis-delta17-3-oxo-C36:1-[acp] + CO(2) + holo-[acyl-carrier protein] | intracellular | 2.3.1.41 | MetaCyc_GH4F_952_MONOMER | -
MNXR64086_i | H(+) + a cis-delta17-3-oxo-C36:1-[acp] + NADPH <-> a cis-delta17-3-hydroxyC36:1-[acp] + NADP(+) | intracellular | 1.1.1.100 | MetaCyc_GH4F_954_MONOMER | -
n-alkanal:NADP+ 2-oxidoreductase | H(+) + a 2-alkenal + NADPH <-> an n-alkanal + NADP(+) | intracellular | 1.3.1.74 | MetaCyc_GH4F_1346_MONOMER or MetaCyc_GH4F_143_MONOMER | -
MNXR62516_i | H(+) + H(+) + apo-4'-lycopenoate + NADPH <-> apo-4'-lycopenal + H2O + NADP(+) | intracellular | 1.2.1.- | MetaCyc_GH4F_485_MONOMER | -
hexadecanal:NADP+ delta2-oxidoreductase | H(+) + trans-hexadec-2-enal + NADPH <-> NADP(+) + hexadecanal | intracellular | 1.3.1.27 | MetaCyc_GH4F_1346_MONOMER | -
MNXR64079_i | H(+) + a cis,cis-delta17,29-3-oxo-C48:2-[acp] + NADPH <-> a cis,cis-delta17,29-3-hydroxyC48:2-[acp] + NADP(+) | intracellular | 1.1.1.100 | MetaCyc_GH4F_954_MONOMER | -
MNXR24381_i | a (1'-hydroxy-3',5'-dioxo-2'-(3''-oxobutanoyl)cyclohexyl)-3,5-dioxohexanethioate-[PKS-acp] + NADPH <-> a (1',5'-dihydroxy-3'-oxo-2'-(3''-oxobutanoyl)cyclohexyl)-3,5-dioxohexanethioate-[PKS-acp] + NADP(+) | intracellular | 1.3.1.- | MetaCyc_GH4F_555_MONOMER or MetaCyc_GH4F_685_MONOMER or MetaCyc_GH4F_762_MONOMER or MetaCyc_GH4F_1864_MONOMER | -
MNXR64035_i | H(+) + a cis-delta9-3-oxo-C28:1-[acp] + NADPH <-> a cis-delta9-3-hydroxyC28:1-[acp] + NADP(+) | intracellular | 1.1.1.100 | MetaCyc_GH4F_954_MONOMER | -
MNXR20331_i | H(+) + a trans-2-enoyl-[acyl-carrier protein] + NADPH <-> NADP(+) + a 2,3,4-saturated fatty acyl-[acp] | intracellular | 1.3.1.10 | - | -
MNXR63931_i | a 1,2-diacylglycerol-3-phosphate + holo-[acyl-carrier protein] <-> 1-acyl-sn-glycerol 3-phosphate + a 2,3,4-saturated fatty acyl-[acp] | intracellular | 2.3.1.51 | - | -
acyl-ACP:1-acyl-sn-glycerol-3-phosphate 2-O-acyltransferase | a 1,2-diacylglycerol-3-phosphate + holo-[acyl-carrier protein] <-> 1-acyl-sn-glycerol 3-phosphate + acyl-[acyl-carrier protein] | intracellular | 2.3.1.51 | MetaCyc_GH4F_1183_MONOMER | -
MNXR61508_i | CO(2) + a 3-oxoacyl-[acp] + holo-[acyl-carrier protein] <-> a malonyl-[acp] + acyl-[acyl-carrier protein] | intracellular | 2.3.1.41 | MetaCyc_GH4F_956_MONOMER or MetaCyc_GH4F_952_MONOMER | -
MNXR37315_i | a 3-oxo-cis-Δ7-tetradecenoyl-[acp] + CO(2) + holo-[acyl-carrier protein] <-> a cis-Δ5-dodecenoyl-[acp] + a malonyl-[acp] | intracellular | 2.3.1.41 | MetaCyc_GH4F_956_MONOMER or MetaCyc_GH4F_952_MONOMER | -
MNXR24132_i | H(+) + a trans-Δ3-cis-Δ5-dodecenoyl-[acp] + NADPH <-> a cis-Δ5-dodecenoyl-[acp] + NADP(+) | intracellular | 1.3.1.10 | - | -
MNXR64021_i | H(+) + a cis-delta11-3-oxo-C30:1-[acp] + NADPH <-> a cis-delta11-3-hydroxyC30:1-[acp] + NADP(+) | intracellular | 1.1.1.100 | MetaCyc_GH4F_954_MONOMER | -
MNXR23882_i | H(+) + NADPH + a 3-oxo-palmitoyl-[acp] <-> an (R)-3-hydroxypalmitoyl-[acp] + NADP(+) | intracellular | 1.1.1.100 | MetaCyc_GH4F_954_MONOMER | -
MNXR20008_i | H2O + a trans hexadecenoyl-[acp] <-> an (R)-3-hydroxypalmitoyl-[acp] | intracellular | 4.2.1.59 | - | -